One subsystem of Methylobacterium_SEED_model (roschlec/phdproject), a genome-scale metabolic model of Methylobacterium radiotolerans: 11 reactions and 24 genes.
The model file names no subsystems; reactions are grouped by the subsystem or pathway that their identifiers have in BiGG, VMH, KEGG or MetaCyc, so a group may be only a fragment of its pathway.

reaction | equation | compartment | EC | gene rule | PMID
Propanoyl-CoA:carbon-dioxide ligase (ADP-forming) | ATP + Propionyl-CoA + H2CO3 → ADP + Phosphate + H+ + D-methylmalonyl-CoA | cytosol_0 | 6.4.1.3 | fig|6666666.295457.peg.2780 | -
Methylmalonyl CoA epimerase | L-methylmalonyl-CoA ⇌ D-methylmalonyl-CoA | cytosol_0 | 5.1.99.1 | (fig|6666666.295457.peg.3673 or fig|6666666.295457.peg.2003) or (fig|6666666.295457.peg.5033 or fig|6666666.295457.peg.1222) | -
(2S,3S)-3-hydroxy-2-methylbutanoyl-CoA:NAD+ oxidoreductase | NAD + 2-methyl-3-hydroxy-butyryl-CoA ⇌ NADH + H+ + 2-Methylacetoacetyl-CoA | cytosol_0 | 1.1.1.178, 1.1.1.35 | (fig|6666666.295457.peg.6 and (fig|6666666.295457.peg.2843 or fig|6666666.295457.peg.1046 or fig|6666666.295457.peg.1323 or fig|6666666.295457.peg.6)) or (fig|6666666.295457.peg.1046 or fig|6666666.295457.peg.2843 or fig|6666666.295457.peg.1323 or fig|6666666.295457.peg.6) | -
acetyl CoA propanoyl CoA 2 C acetyltransferase | Acetyl-CoA + Propionyl-CoA ⇌ CoA + 2-Methylacetoacetyl-CoA | cytosol_0 | 2.3.1.16, 2.3.1.9 | fig|6666666.295457.peg.4364 or fig|6666666.295457.peg.3 or fig|6666666.295457.peg.1047 or fig|6666666.295457.peg.680 | -
L-Isoleucine:2-oxoglutarate aminotransferase | 2-Oxoglutarate + L-Isoleucine ⇌ L-Glutamate + 3MOP | cytosol_0 | 2.6.1.42 | fig|6666666.295457.peg.5468 | -
L-Valine:2-oxoglutarate aminotransferase | 2-Oxoglutarate + L-Valine ⇌ L-Glutamate + 3-Methyl-2-oxobutanoate | cytosol_0 | 2.6.1.42, 2.6.1.6 | fig|6666666.295457.peg.5468 | -
L-Leucine:2-oxoglutarate aminotransferase | 2-Oxoglutarate + L-Leucine ⇌ L-Glutamate + 4MOP | cytosol_0 | 2.6.1.42, 2.6.1.6, 2.6.1.67 | fig|6666666.295457.peg.5468 | -
(S)-3-Hydroxyisobutyryl-CoA hydro-lyase | H2O + Methacrylyl-CoA ⇌ (S)-3-Hydroxyisobutyryl-CoA | cytosol_0 | 4.2.1.17 | fig|6666666.295457.peg.3199 or fig|6666666.295457.peg.721 or fig|6666666.295457.peg.5134 or fig|6666666.295457.peg.1044 or fig|6666666.295457.peg.3766 or fig|6666666.295457.peg.1046 or fig|6666666.295457.peg.2857 | -
(S)-3-Hydroxyisobutyryl-CoA hydrolase | H2O + (S)-3-Hydroxyisobutyryl-CoA → CoA + H+ + 3-Hydroxyisobutyrate | cytosol_0 | 3.1.2.4 | fig|6666666.295457.peg.3721 or fig|6666666.295457.peg.3721 | -
(2S,3S)-3-Hydroxy-2-methylbutanoyl-CoA hydro-liase | 2-methyl-3-hydroxy-butyryl-CoA ⇌ H2O + Tiglyl-CoA | cytosol_0 | 4.2.1.17 | (fig|6666666.295457.peg.2857 or fig|6666666.295457.peg.1044 or fig|6666666.295457.peg.5134 or fig|6666666.295457.peg.3766 or fig|6666666.295457.peg.1046 or fig|6666666.295457.peg.721 or fig|6666666.295457.peg.3199) or fig|6666666.295457.peg.6 | -
L-Alanine:3-oxopropanoate aminotransferase | L-Alanine + 3-Oxo-2-methylpropanoate ⇌ Pyruvate + L-3-Amino-isobutyrate | cytosol_0 | 2.6.1.18 | fig|6666666.295457.peg.839 or fig|6666666.295457.peg.3154 or fig|6666666.295457.peg.1066 | -

Genes: fig|6666666.295457.peg.3721, fig|6666666.295457.peg.2780, fig|6666666.295457.peg.6, fig|6666666.295457.peg.2843, fig|6666666.295457.peg.1046, fig|6666666.295457.peg.1323, fig|6666666.295457.peg.5468, fig|6666666.295457.peg.3199, fig|6666666.295457.peg.721, fig|6666666.295457.peg.5134, fig|6666666.295457.peg.1044, fig|6666666.295457.peg.3766, fig|6666666.295457.peg.2857, fig|6666666.295457.peg.3673, fig|6666666.295457.peg.2003, fig|6666666.295457.peg.5033, fig|6666666.295457.peg.1222, fig|6666666.295457.peg.839, fig|6666666.295457.peg.3154, fig|6666666.295457.peg.1066, fig|6666666.295457.peg.4364, fig|6666666.295457.peg.3, fig|6666666.295457.peg.1047, fig|6666666.295457.peg.680

Subsystem: Valine, leucine and isoleucine degradation